SRR9274667.asm1 (Gibbons-Lab/2021_microbiome_course_data): Polyprenyl Metabolism
Organism: an organism or community that the file does not name
8 reactions and 4 genes.
The model file names no subsystems; reactions are grouped by the subsystem or pathway that their identifiers have in BiGG, VMH, KEGG or MetaCyc, so a group may be only a fragment of its pathway.

1. HMEDS
   2-C-methyl-D-erythritol 2,4-cyclodiphosphate + 2 Reduced ferredoxin => 2 Oxidized ferredoxin + H2O + Hmbpp c  (cytosol)
   Genes: k141_559_23

2. HMEDR
   2 H+ + Hmbpp c + NADH => H2O + Isopentenyl diphosphate + NAD+  (cytosol)
   Genes: k141_488_78

3. DCPDPS
   Farnesyl diphosphate + 7 Isopentenyl diphosphate => (E,E,E,E,E,E,E,Z,Z) Decaprenyl diphosphate + 7 Diphosphate  (cytosol)

4. UDPDPS2
   (E,E,E,E,E,E,E,Z,Z) Decaprenyl diphosphate + Isopentenyl diphosphate + H+ => Diphosphate + Undecaprenyl diphosphate  (cytosol)
   Genes: k141_514_19

5. Decaprenyl synthase, EC 2.5.1.91
   Farnesyl diphosphate + 7 Isopentenyl diphosphate => All trans Decaprenyl diphosphate + 7 Diphosphate  (cytosol)
   Genes: k141_288_50 or k141_514_19

6. Undecaprenyl-diphosphate synthase
   All trans Decaprenyl diphosphate + Isopentenyl diphosphate + H+ => Diphosphate + Undecaprenyl diphosphate  (cytosol)
   Genes: k141_514_19

7. IPDPUDCT
   Geranylgeranyl diphosphate + 7 Isopentenyl diphosphate + H+ => 7 Diphosphate + Undecaprenyl diphosphate  (cytosol)
   Genes: k141_514_19

8. 2C-methyl-D-erythritol 2,4 cyclodiphosphate dehydratase
   2-C-methyl-D-erythritol 2,4-cyclodiphosphate + H+ => 1-hydroxy-2-methyl-2-(E)-butenyl 4-diphosphate + H2O  (cytosol)
   Genes: k141_559_23

Genes: k141_288_50, k141_514_19, k141_488_78, k141_559_23